Ubiquinone and other terpenoid-quinone biosynthesis in Shewanella oneidensis
Subsystem of Shewanella_oneidensis_MR-1_SEED_model (yw595/SEED), a genome-scale metabolic model of Shewanella oneidensis. It holds 17 reactions and 18 genes.
The model file names no subsystems; reactions are grouped by the subsystem or pathway that their identifiers have in BiGG, VMH, KEGG or MetaCyc, so a group may be only a fragment of its pathway.

1. chorismate pyruvate-lyase (4-hydroxybenzoate-forming) (rxn00966), EC 4.1.3.40
   Chorismate -> Pyruvate + 4-Hydroxybenzoate  (cytosol)
   Genes: peg.121

2. Hydroxybenzoate octaprenyltransferase (rxn03893), EC 2.5.1.-
   4-Hydroxybenzoate + Farnesylfarnesylgeraniol -> PPi + 3-Octaprenyl-4-hydroxybenzoate  (cytosol)
   Genes: peg.427

3. Octaprenyl-hydroxybenzoate decarboxylase (rxn03393), EC 4.1.1.-
   H+ + 3-Octaprenyl-4-hydroxybenzoate -> CO2 + 2-Octaprenylphenol  (cytosol)
   Genes: (peg.3420) or (peg.463)

4. rxn03394, EC 1.14.13.-
   NADPH + O2 + H+ + 2-Octaprenylphenol -> H2O + NADP + 2-Octaprenyl-6-hydroxyphenol  (cytosol)
   Genes: peg.3761

5. 2-octaprenyl-6-hydroxyphenol methylase (rxn03395), EC 2.1.1.64
   S-Adenosyl-L-methionine + 2-Octaprenyl-6-hydroxyphenol <-> S-Adenosyl-homocysteine + H+ + 2-Octaprenyl-6-methoxyphenol  (cytosol)
   Genes: (peg.2150) or (peg.2951)

6. 3-demethylubiquinone-9 3-o-methyltransferase (rxn11946), EC 2.1.1.64
   S-Adenosyl-L-methionine + 2-Octaprenyl-3-methyl-5-hydroxy-6-methoxy-1,4-benzoquinone <-> S-Adenosyl-homocysteine + Ubiquinone-8  (cytosol)
   Genes: (peg.2150) or (peg.2951)

7. Chorismate hydroxymutase (rxn01258), EC 5.4.4.2
   Chorismate <-> Isochorismate  (cytosol)
   Genes: peg.4224

8. 2-succinyl-5-enolpyruvyl-6-hydroxy-3-cyclohexene-1-carboxylate (rxn11702), EC 2.2.1.9
   2-Oxoglutarate + H+ + Isochorismate -> CO2 + 2-Succinyl-5-enolpyruvyl-6-hydroxy-3-cyclohexene-1-carboxylate  (cytosol)
   Genes: peg.4095

9. 2-succinyl-6-hydroxy-2,4-cyclohexadiene-1-carboxylate synthase (rxn11703), EC 4.2.99.20
   2-Succinyl-5-enolpyruvyl-6-hydroxy-3-cyclohexene-1-carboxylate -> Pyruvate + SHCHC  (cytosol)
   Genes: peg.4096

10. O-succinylbenzoate-CoA synthase (rxn02832), EC 4.2.1.-
   SHCHC -> H2O + Succinylbenzoate  (cytosol)
   Genes: peg.4097

11. O-Succinylbenzoate:CoA ligase (AMP-forming) (rxn02831), EC 6.2.1.26
   ATP + CoA + H+ + Succinylbenzoate -> PPi + AMP + Succinylbenzoyl-CoA  (cytosol)
   Genes: peg.4098

12. rxn05024, EC 4.1.3.36
   H+ + Succinylbenzoyl-CoA -> H2O + 1,4-Dihydroxy-2-naphthoyl-CoA  (cytosol)
   Genes: peg.4248

13. L-Tyrosine:2-oxoglutarate aminotransferase (rxn00527), EC 2.6.1.1, 2.6.1.9
   2-Oxoglutarate + L-Tyrosine <-> L-Glutamate + p-hydroxyphenylpyruvate  (cytosol)
   Genes: peg.1856

14. rxn04673, EC 2.5.1.-
   1-4-Dihydroxy-2-naphthoate + Phytyl diphosphate -> CO2 + PPi + H+ + Demethylphylloquinone  (cytosol)
   Genes: peg.1714

15. rxn04674, EC 2.1.1.-
   S-Adenosyl-L-methionine + Demethylphylloquinone -> S-Adenosyl-homocysteine + H+ + Vitamin K1  (cytosol)
   Genes: peg.3759

16. rxn03397, EC 2.1.1.-
   S-Adenosyl-L-methionine + 2-Octaprenyl-6-methoxy-1,4-benzoquinone -> S-Adenosyl-homocysteine + H+ + 2-Octaprenyl-3-methyl-6-methoxy-1,4-benzoquinone  (cytosol)
   Genes: peg.3759

17. 2-Octaprenyl-3-methyl-6-methoxy-1,4-benzoquinone ,NADPH2:oxygen (rxn04139), EC 1.14.13.-
   NADPH + O2 + 2-Octaprenyl-3-methyl-6-methoxy-1,4-benzoquinone -> H2O + NADP + 2-Octaprenyl-3-methyl-5-hydroxy-6-methoxy-1,4-benzoquinone  (cytosol)
   Genes: (peg.1063) or (peg.707)

Genes: peg.121, peg.4224, peg.1063, peg.707, peg.3759, peg.4097, peg.3420, peg.463, peg.1856, peg.2150, peg.2951, peg.3761, peg.4095, peg.4096, peg.4248, peg.1714, peg.4098, peg.427